Thiamine metabolism in Blastococcus massiliensis AP3
Subsystem of AGORA 1.03 Blastococcus massiliensis AP3, a genome-scale metabolic model of Blastococcus massiliensis AP3. It holds 9 reactions and 11 genes.

- Glycine + O2 -> Hydrogen peroxide + Iminoglycine in the cytosol. Glycine oxidase, encoded by g.208017.CDS.2214.
- Glycine + H2O + O2 -> glyoxylate + Hydrogen peroxide + Ammonium in the cytosol. GLYO1, encoded by g.208017.CDS.2214.
- 4-Methyl-5-(2-hydroxyethyl)-thiazole + ATP -> 4-Methyl-5-(2-phosphoethyl)-thiazole + ADP + H+ in the cytosol. hydroxyethylthiazole kinase (EC 2.7.1.50), encoded by g.208017.CDS.2412.
- 2-Methyl-4-amino-5-hydroxymethylpyrimidine diphosphate + 4-Methyl-5-(2-phosphoethyl)-thiazole + H+ -> Diphosphate + Thiamin monophosphate in the cytosol. thiamine-phosphate diphosphorylase (EC 2.5.1.3), encoded by g.208017.CDS.2949 or g.208017.CDS.2066.
- ATP + Thiamin monophosphate -> ADP + Thiamine diphosphate in the cytosol. thiamine-phosphate kinase (EC 2.7.4.16), encoded by g.208017.CDS.1262.
- 4-Amino-5-hydroxymethyl-2-methylpyrimidine + ATP -> 4-Amino-2-methyl-5-phosphomethylpyrimidine + ADP + H+ in the cytosol. hydroxymethylpyrimidine kinase (ATP) (EC 2.7.1.49), encoded by g.208017.CDS.2897.
- 4-Amino-2-methyl-5-phosphomethylpyrimidine + ATP -> 2-Methyl-4-amino-5-hydroxymethylpyrimidine diphosphate + ADP in the cytosol. phosphomethylpyrimidine kinase (EC 2.7.4.7), encoded by g.208017.CDS.2897.
- ATP + L-cysteine + 1-deoxy-D-xylulose 5-phosphate + L-tyrosine -> 4-Hydroxy-benzyl alcohol + 4-Methyl-5-(2-phosphoethyl)-thiazole + L-alanine + AMP + CO2 + H2O + H+ + Diphosphate in the cytosol. thiazole phosphate synthesis, encoded by unknown gene and g.208017.CDS.2936 and (g.208017.CDS.1162 or g.208017.CDS.1596 or g.208017.CDS.1577) and unknown genes and g.208017.CDS.1148.
- ATP + Thiamin -> ADP + H+ + Thiamin monophosphate in the cytosol. thiamine kinase (EC 2.7.1.89), no gene assigned.

Genes: g.208017.CDS.2214, g.208017.CDS.2412, g.208017.CDS.2897, g.208017.CDS.2936, g.208017.CDS.1162, g.208017.CDS.1596, g.208017.CDS.1577, g.208017.CDS.1148, g.208017.CDS.1262, g.208017.CDS.2949, g.208017.CDS.2066